Reactions with no subsystem in Saccharomyces cerevisiae S288C (part 14 of 128)
Subsystem of modelSCE_Humantransferin (edkerk/pcSecYeastSpecies), a genome-scale metabolic model of Saccharomyces cerevisiae S288C. It holds 21260 reactions and 874 genes.

- 2 H2O + YBR004C_GPI_G6_M9_misf_G2 -> 2 D-mannose + YBR004C_GPI_G6_M9_misf_G3 in the endoplasmic reticulum. YBR004C_GPI_G6_M9_ERNG_FL_NG_Htm1p_Pdi1P complex ER demanosylation, no gene assigned.
- H2O + YBR004C_GPI_G6_M9_misf_G3 -> 6-O-2-O-alpha-D-mannosyl-(1-2)-{alpha-D-mannosyl-2-O-((2-aminoethyl)phosphoryl)-(1-2)-alpha-D-mannosyl-(1-6)-2-O-((2-aminoethyl)phosphoryl)-alpha-D-mannosyl-(1-4)-alpha-D-glucosaminyl}-O-inositol-P-ceramide C (C26) + YBR004C_GPI_G6_M9_misf_G4 in the endoplasmic reticulum. YBR004C GPI G6 M9 GPImisfoldII, no gene assigned.
- YBR004C_GPI_G6_M9_misf_G4 -> YBR004C_GPI_G6_M9_misf_G5 in the endoplasmic reticulum. YBR004C GPI G6 M9 sec Cue1p Ubc6p Ubc7p Hrd1p Hrd3p Der1p complex, no gene assigned.
- YBR004C_GPI_G6_M9_misf_G4 -> YBR004C_GPI_G6_M9_misf_G5 in the endoplasmic reticulum. YBR004C GPI G6 M9 ERADM2 sec Cue1p Ubc6p Ubc7p Doa10p complex, no gene assigned.
- YBR004C_GPI_G6_M9_misf -> YBR004C_GPI_G6_M9_misf2 in the endoplasmic reticulum. YBR004C GPI G6 M9 cycle accumulation, no gene assigned.
- 110 H2O + 110 ATP + YBR004C_GPI_G6_M9_misf2 -> 110 H+ + 110 phosphate + 110 ADP + YBR004C_GPI_G6_M9_misfolding_acc in the endoplasmic reticulum. YBR004C GPI G6 M9 cycle accumulation sec acc kar2p complex, no gene assigned.
- ceramide-3 (C26) + YDR437W_GPI_G4 -> diglyceride (1-26:0, 2-16:0) + YDR437W_GPI_G5 in the endoplasmic reticulum. YDR437W_GPI_the lipid moiety is further changed to ceramide consisting of PHS with a hydroxy-C26 fatty acid_Cwh43p_Gpi7p_Mcd4p_complex, no gene assigned.
- H2O + YDR437W_GPI_G5 -> O-phosphoethanolamine + YDR437W_GPI_G6 in the endoplasmic reticulum. YDR437W_GPI_removes a PEtN on the second mannose_Ted1p, no gene assigned.
- ceramide-3 (C26) + YGL142C_GPI_G4 -> diglyceride (1-26:0, 2-16:0) + YGL142C_GPI_G5 in the endoplasmic reticulum. YGL142C_GPI_the lipid moiety is further changed to ceramide consisting of PHS with a hydroxy-C26 fatty acid_Cwh43p_Gpi7p_Mcd4p_complex, no gene assigned.
- H2O + YGL142C_GPI_G5 -> O-phosphoethanolamine + YGL142C_GPI_G6 in the endoplasmic reticulum. YGL142C_GPI_removes a PEtN on the second mannose_Ted1p, no gene assigned.
- ceramide-3 (C26) + YGR216C_GPI_G4 -> diglyceride (1-26:0, 2-16:0) + YGR216C_GPI_G5 in the endoplasmic reticulum. YGR216C_GPI_the lipid moiety is further changed to ceramide consisting of PHS with a hydroxy-C26 fatty acid_Cwh43p_Gpi7p_Mcd4p_complex, no gene assigned.
- H2O + YGR216C_GPI_G5 -> O-phosphoethanolamine + YGR216C_GPI_G6 in the endoplasmic reticulum. YGR216C_GPI_removes a PEtN on the second mannose_Ted1p, no gene assigned.
- ceramide-3 (C26) + YJL062W_GPI_G4 -> diglyceride (1-26:0, 2-16:0) + YJL062W_GPI_G5 in the endoplasmic reticulum. YJL062W_GPI_the lipid moiety is further changed to ceramide consisting of PHS with a hydroxy-C26 fatty acid_Cwh43p_Gpi7p_Mcd4p_complex, no gene assigned.
- H2O + YJL062W_GPI_G5 -> O-phosphoethanolamine + YJL062W_GPI_G6 in the endoplasmic reticulum. YJL062W_GPI_removes a PEtN on the second mannose_Ted1p, no gene assigned.
- ceramide-3 (C26) + YJL091C_GPI_G4 -> diglyceride (1-26:0, 2-16:0) + YJL091C_GPI_G5 in the endoplasmic reticulum. YJL091C_GPI_the lipid moiety is further changed to ceramide consisting of PHS with a hydroxy-C26 fatty acid_Cwh43p_Gpi7p_Mcd4p_complex, no gene assigned.
- H2O + YJL091C_GPI_G5 -> O-phosphoethanolamine + YJL091C_GPI_G6 in the endoplasmic reticulum. YJL091C_GPI_removes a PEtN on the second mannose_Ted1p, no gene assigned.
- ceramide-3 (C26) + YJR013W_GPI_G4 -> diglyceride (1-26:0, 2-16:0) + YJR013W_GPI_G5 in the endoplasmic reticulum. YJR013W_GPI_the lipid moiety is further changed to ceramide consisting of PHS with a hydroxy-C26 fatty acid_Cwh43p_Gpi7p_Mcd4p_complex, no gene assigned.
- H2O + YJR013W_GPI_G5 -> O-phosphoethanolamine + YJR013W_GPI_G6 in the endoplasmic reticulum. YJR013W_GPI_removes a PEtN on the second mannose_Ted1p, no gene assigned.
- ceramide-3 (C26) + YKL165C_GPI_G4 -> diglyceride (1-26:0, 2-16:0) + YKL165C_GPI_G5 in the endoplasmic reticulum. YKL165C_GPI_the lipid moiety is further changed to ceramide consisting of PHS with a hydroxy-C26 fatty acid_Cwh43p_Gpi7p_Mcd4p_complex, no gene assigned.
- H2O + YKL165C_GPI_G5 -> O-phosphoethanolamine + YKL165C_GPI_G6 in the endoplasmic reticulum. YKL165C_GPI_removes a PEtN on the second mannose_Ted1p, no gene assigned.
- ceramide-3 (C26) + YLL031C_GPI_G4 -> diglyceride (1-26:0, 2-16:0) + YLL031C_GPI_G5 in the endoplasmic reticulum. YLL031C_GPI_the lipid moiety is further changed to ceramide consisting of PHS with a hydroxy-C26 fatty acid_Cwh43p_Gpi7p_Mcd4p_complex, no gene assigned.
- H2O + YLL031C_GPI_G5 -> O-phosphoethanolamine + YLL031C_GPI_G6 in the endoplasmic reticulum. YLL031C_GPI_removes a PEtN on the second mannose_Ted1p, no gene assigned.
- ceramide-3 (C26) + YMR006C_GPI_G4 -> diglyceride (1-26:0, 2-16:0) + YMR006C_GPI_G5 in the endoplasmic reticulum. YMR006C_GPI_the lipid moiety is further changed to ceramide consisting of PHS with a hydroxy-C26 fatty acid_Cwh43p_Gpi7p_Mcd4p_complex, no gene assigned.
- H2O + YMR006C_GPI_G5 -> O-phosphoethanolamine + YMR006C_GPI_G6 in the endoplasmic reticulum. YMR006C_GPI_removes a PEtN on the second mannose_Ted1p, no gene assigned.
- ceramide-3 (C26) + YMR008C_GPI_G4 -> diglyceride (1-26:0, 2-16:0) + YMR008C_GPI_G5 in the endoplasmic reticulum. YMR008C_GPI_the lipid moiety is further changed to ceramide consisting of PHS with a hydroxy-C26 fatty acid_Cwh43p_Gpi7p_Mcd4p_complex, no gene assigned.
- H2O + YMR008C_GPI_G5 -> O-phosphoethanolamine + YMR008C_GPI_G6 in the endoplasmic reticulum. YMR008C_GPI_removes a PEtN on the second mannose_Ted1p, no gene assigned.
- ceramide-3 (C26) + YNL038W_GPI_G4 -> diglyceride (1-26:0, 2-16:0) + YNL038W_GPI_G5 in the endoplasmic reticulum. YNL038W_GPI_the lipid moiety is further changed to ceramide consisting of PHS with a hydroxy-C26 fatty acid_Cwh43p_Gpi7p_Mcd4p_complex, no gene assigned.
- H2O + YNL038W_GPI_G5 -> O-phosphoethanolamine + YNL038W_GPI_G6 in the endoplasmic reticulum. YNL038W_GPI_removes a PEtN on the second mannose_Ted1p, no gene assigned.
- ceramide-3 (C26) + YOL011W_GPI_G4 -> diglyceride (1-26:0, 2-16:0) + YOL011W_GPI_G5 in the endoplasmic reticulum. YOL011W_GPI_the lipid moiety is further changed to ceramide consisting of PHS with a hydroxy-C26 fatty acid_Cwh43p_Gpi7p_Mcd4p_complex, no gene assigned.
- H2O + YOL011W_GPI_G5 -> O-phosphoethanolamine + YOL011W_GPI_G6 in the endoplasmic reticulum. YOL011W_GPI_removes a PEtN on the second mannose_Ted1p, no gene assigned.
- ceramide-3 (C26) + YOR149C_GPI_G4 -> diglyceride (1-26:0, 2-16:0) + YOR149C_GPI_G5 in the endoplasmic reticulum. YOR149C_GPI_the lipid moiety is further changed to ceramide consisting of PHS with a hydroxy-C26 fatty acid_Cwh43p_Gpi7p_Mcd4p_complex, no gene assigned.
- H2O + YOR149C_GPI_G5 -> O-phosphoethanolamine + YOR149C_GPI_G6 in the endoplasmic reticulum. YOR149C_GPI_removes a PEtN on the second mannose_Ted1p, no gene assigned.
- ceramide-3 (C26) + YPL076W_GPI_G4 -> diglyceride (1-26:0, 2-16:0) + YPL076W_GPI_G5 in the endoplasmic reticulum. YPL076W_GPI_the lipid moiety is further changed to ceramide consisting of PHS with a hydroxy-C26 fatty acid_Cwh43p_Gpi7p_Mcd4p_complex, no gene assigned.
- H2O + YPL076W_GPI_G5 -> O-phosphoethanolamine + YPL076W_GPI_G6 in the endoplasmic reticulum. YPL076W_GPI_removes a PEtN on the second mannose_Ted1p, no gene assigned.
- ceramide-3 (C26) + YPL175W_GPI_G4 -> diglyceride (1-26:0, 2-16:0) + YPL175W_GPI_G5 in the endoplasmic reticulum. YPL175W_GPI_the lipid moiety is further changed to ceramide consisting of PHS with a hydroxy-C26 fatty acid_Cwh43p_Gpi7p_Mcd4p_complex, no gene assigned.
- H2O + YPL175W_GPI_G5 -> O-phosphoethanolamine + YPL175W_GPI_G6 in the endoplasmic reticulum. YPL175W_GPI_removes a PEtN on the second mannose_Ted1p, no gene assigned.
- ceramide-3 (C26) + YCR017C_GPI_G4 -> diglyceride (1-26:0, 2-16:0) + YCR017C_GPI_G5 in the endoplasmic reticulum. YCR017C_GPI_the lipid moiety is further changed to ceramide consisting of PHS with a hydroxy-C26 fatty acid_Cwh43p_Gpi7p_Mcd4p_complex, no gene assigned.
- H2O + YCR017C_GPI_G5 -> O-phosphoethanolamine + YCR017C_GPI_G6 in the endoplasmic reticulum. YCR017C_GPI_removes a PEtN on the second mannose_Ted1p, no gene assigned.
- ceramide-3 (C26) + YDR331W_DSB_GPI_G4 -> diglyceride (1-26:0, 2-16:0) + YDR331W_DSB_GPI_G5 in the endoplasmic reticulum. YDR331W_DSB_GPI_the lipid moiety is further changed to ceramide consisting of PHS with a hydroxy-C26 fatty acid_Cwh43p_Gpi7p_Mcd4p_complex, no gene assigned.
- H2O + YDR331W_DSB_GPI_G5 -> O-phosphoethanolamine + YDR331W_DSB_GPI_G6 in the endoplasmic reticulum. YDR331W_DSB_GPI_removes a PEtN on the second mannose_Ted1p, no gene assigned.
- ceramide-3 (C26) + YDR434W_GPI_G4 -> diglyceride (1-26:0, 2-16:0) + YDR434W_GPI_G5 in the endoplasmic reticulum. YDR434W_GPI_the lipid moiety is further changed to ceramide consisting of PHS with a hydroxy-C26 fatty acid_Cwh43p_Gpi7p_Mcd4p_complex, no gene assigned.
- H2O + YDR434W_GPI_G5 -> O-phosphoethanolamine + YDR434W_GPI_G6 in the endoplasmic reticulum. YDR434W_GPI_removes a PEtN on the second mannose_Ted1p, no gene assigned.
- ceramide-3 (C26) + YFL025C_GPI_G4 -> diglyceride (1-26:0, 2-16:0) + YFL025C_GPI_G5 in the endoplasmic reticulum. YFL025C_GPI_the lipid moiety is further changed to ceramide consisting of PHS with a hydroxy-C26 fatty acid_Cwh43p_Gpi7p_Mcd4p_complex, no gene assigned.
- H2O + YFL025C_GPI_G5 -> O-phosphoethanolamine + YFL025C_GPI_G6 in the endoplasmic reticulum. YFL025C_GPI_removes a PEtN on the second mannose_Ted1p, no gene assigned.
- ceramide-3 (C26) + YHR188C_DSB_GPI_G4 -> diglyceride (1-26:0, 2-16:0) + YHR188C_DSB_GPI_G5 in the endoplasmic reticulum. YHR188C_DSB_GPI_the lipid moiety is further changed to ceramide consisting of PHS with a hydroxy-C26 fatty acid_Cwh43p_Gpi7p_Mcd4p_complex, no gene assigned.
- H2O + YHR188C_DSB_GPI_G5 -> O-phosphoethanolamine + YHR188C_DSB_GPI_G6 in the endoplasmic reticulum. YHR188C_DSB_GPI_removes a PEtN on the second mannose_Ted1p, no gene assigned.
- ceramide-3 (C26) + YLR088W_GPI_G4 -> diglyceride (1-26:0, 2-16:0) + YLR088W_GPI_G5 in the endoplasmic reticulum. YLR088W_GPI_the lipid moiety is further changed to ceramide consisting of PHS with a hydroxy-C26 fatty acid_Cwh43p_Gpi7p_Mcd4p_complex, no gene assigned.
- H2O + YLR088W_GPI_G5 -> O-phosphoethanolamine + YLR088W_GPI_G6 in the endoplasmic reticulum. YLR088W_GPI_removes a PEtN on the second mannose_Ted1p, no gene assigned.
- ceramide-3 (C26) + YLR459W_GPI_G4 -> diglyceride (1-26:0, 2-16:0) + YLR459W_GPI_G5 in the endoplasmic reticulum. YLR459W_GPI_the lipid moiety is further changed to ceramide consisting of PHS with a hydroxy-C26 fatty acid_Cwh43p_Gpi7p_Mcd4p_complex, no gene assigned.
- H2O + YLR459W_GPI_G5 -> O-phosphoethanolamine + YLR459W_GPI_G6 in the endoplasmic reticulum. YLR459W_GPI_removes a PEtN on the second mannose_Ted1p, no gene assigned.
- 0.0197254 ceramide-3 (C26) + dummyER_DSB_GPI_G4 -> 0.0197254 diglyceride (1-26:0, 2-16:0) + dummyER_DSB_GPI_G5 in the endoplasmic reticulum. dummyER_DSB_GPI_the lipid moiety is further changed to ceramide consisting of PHS with a hydroxy-C26 fatty acid_Cwh43p_Gpi7p_Mcd4p_complex, no gene assigned.
- 0.0197254 H2O + dummyER_DSB_GPI_G5 -> 0.0197254 O-phosphoethanolamine + dummyER_DSB_GPI_G6 in the endoplasmic reticulum. dummyER_DSB_GPI_removes a PEtN on the second mannose_Ted1p, no gene assigned.
- H2O + mannosylinositol phosphorylceramide A (C26) -> ceramide-1 (C26) + mannose-1D-myo-inositol 1-phosphate in the endoplasmic reticulum. IPS phospholipase C, encoded by ISC1.
- H2O + mannosylinositol phosphorylceramide B' (C24) -> ceramide-2' (C24) + mannose-1D-myo-inositol 1-phosphate in the endoplasmic reticulum. IPS phospholipase C, encoded by ISC1.
- H2O + mannosylinositol phosphorylceramide B' (C26) -> ceramide-2' (C26) + mannose-1D-myo-inositol 1-phosphate in the endoplasmic reticulum. IPS phospholipase C, encoded by ISC1.
- H2O + mannosylinositol phosphorylceramide B (C24) -> ceramide-2 (C24) + mannose-1D-myo-inositol 1-phosphate in the endoplasmic reticulum. IPS phospholipase C, encoded by ISC1.
- H2O + mannosylinositol phosphorylceramide B (C26) -> ceramide-2 (C26) + mannose-1D-myo-inositol 1-phosphate in the endoplasmic reticulum. IPS phospholipase C, encoded by ISC1.
- H2O + mannosylinositol phosphorylceramide C (C24) -> ceramide-3 (C24) + mannose-1D-myo-inositol 1-phosphate in the endoplasmic reticulum. IPS phospholipase C, encoded by ISC1.
- H2O + mannosylinositol phosphorylceramide C (C26) -> ceramide-3 (C26) + mannose-1D-myo-inositol 1-phosphate in the endoplasmic reticulum. IPS phospholipase C, encoded by ISC1.
- H2O + mannosylinositol phosphorylceramide D (C24) -> ceramide-4 (C24) + mannose-1D-myo-inositol 1-phosphate in the endoplasmic reticulum. IPS phospholipase C, encoded by ISC1.
- H2O + mannosylinositol phosphorylceramide D (C26) -> ceramide-4 (C26) + mannose-1D-myo-inositol 1-phosphate in the endoplasmic reticulum. IPS phospholipase C, encoded by ISC1.
- H2O + inositol phosphomannosylinositol phosphoceramide A (C24) -> ceramide-1 (C24) + mannose-(1D-myo-inositol 1-phosphate)2 in the endoplasmic reticulum. IPS phospholipase C, encoded by ISC1.
- H2O + inositol phosphomannosylinositol phosphoceramide A (C26) -> ceramide-1 (C26) + mannose-(1D-myo-inositol 1-phosphate)2 in the endoplasmic reticulum. IPS phospholipase C, encoded by ISC1.
- H2O + inositol phosphomannosylinositol phosphoceramide B' (C24) -> ceramide-2' (C24) + mannose-(1D-myo-inositol 1-phosphate)2 in the endoplasmic reticulum. IPS phospholipase C, encoded by ISC1.
- H2O + inositol phosphomannosylinositol phosphoceramide B' (C26) -> ceramide-2' (C26) + mannose-(1D-myo-inositol 1-phosphate)2 in the endoplasmic reticulum. IPS phospholipase C, encoded by ISC1.
- H2O + inositol phosphomannosylinositol phosphoceramide B (C24) -> ceramide-2 (C24) + mannose-(1D-myo-inositol 1-phosphate)2 in the endoplasmic reticulum. IPS phospholipase C, encoded by ISC1.
- H2O + inositol phosphomannosylinositol phosphoceramide B (C26) -> ceramide-2 (C26) + mannose-(1D-myo-inositol 1-phosphate)2 in the endoplasmic reticulum. IPS phospholipase C, encoded by ISC1.
- H2O + inositol phosphomannosylinositol phosphoceramide C (C24) -> ceramide-3 (C24) + mannose-(1D-myo-inositol 1-phosphate)2 in the endoplasmic reticulum. IPS phospholipase C, encoded by ISC1.
- H2O + inositol phosphomannosylinositol phosphoceramide C (C26) -> ceramide-3 (C26) + mannose-(1D-myo-inositol 1-phosphate)2 in the endoplasmic reticulum. IPS phospholipase C, encoded by ISC1.
- H2O + inositol phosphomannosylinositol phosphoceramide D (C24) -> ceramide-4 (C24) + mannose-(1D-myo-inositol 1-phosphate)2 in the endoplasmic reticulum. IPS phospholipase C, encoded by ISC1.
- H2O + inositol phosphomannosylinositol phosphoceramide D (C26) -> ceramide-4 (C26) + mannose-(1D-myo-inositol 1-phosphate)2 in the endoplasmic reticulum. IPS phospholipase C, encoded by ISC1.
- H2O + inositol-P-ceramide A (C24) -> 1D-myo-inositol 3-phosphate + ceramide-1 (C24) in the mitochondrion. IPS phospholipase C, encoded by ISC1.
- H2O + inositol-P-ceramide A (C26) -> 1D-myo-inositol 3-phosphate + ceramide-1 (C26) in the mitochondrion. IPS phospholipase C, encoded by ISC1.
- H2O + inositol-P-ceramide B' (C24) -> 1D-myo-inositol 3-phosphate + ceramide-2' (C24) in the mitochondrion. IPS phospholipase C, encoded by ISC1.
- H2O + inositol-P-ceramide B' (C26) -> 1D-myo-inositol 3-phosphate + ceramide-2' (C26) in the mitochondrion. IPS phospholipase C, encoded by ISC1.
- H2O + inositol-P-ceramide B (C24) -> 1D-myo-inositol 3-phosphate + ceramide-2 (C24) in the mitochondrion. IPS phospholipase C, encoded by ISC1.
- H2O + inositol-P-ceramide B (C26) -> 1D-myo-inositol 3-phosphate + ceramide-2 (C26) in the mitochondrion. IPS phospholipase C, encoded by ISC1.
- H2O + inositol-P-ceramide C (C24) -> 1D-myo-inositol 3-phosphate + ceramide-3 (C24) in the mitochondrion. IPS phospholipase C, encoded by ISC1.
- H2O + inositol-P-ceramide C (C26) -> 1D-myo-inositol 3-phosphate + ceramide-3 (C26) in the mitochondrion. IPS phospholipase C, encoded by ISC1.
- H2O + inositol-P-ceramide D (C24) -> 1D-myo-inositol 3-phosphate + ceramide-4 (C24) in the mitochondrion. IPS phospholipase C, encoded by ISC1.
- H2O + inositol-P-ceramide D (C26) -> 1D-myo-inositol 3-phosphate + ceramide-4 (C26) in the mitochondrion. IPS phospholipase C, encoded by ISC1.
- H2O + mannosylinositol phosphorylceramide A (C24) -> ceramide-1 (C24) + mannose-1D-myo-inositol 1-phosphate in the mitochondrion. IPS phospholipase C, encoded by ISC1.
- H2O + mannosylinositol phosphorylceramide A (C26) -> ceramide-1 (C26) + mannose-1D-myo-inositol 1-phosphate in the mitochondrion. IPS phospholipase C, encoded by ISC1.
- H2O + mannosylinositol phosphorylceramide B' (C24) -> ceramide-2' (C24) + mannose-1D-myo-inositol 1-phosphate in the mitochondrion. IPS phospholipase C, encoded by ISC1.
- H2O + mannosylinositol phosphorylceramide B' (C26) -> ceramide-2' (C26) + mannose-1D-myo-inositol 1-phosphate in the mitochondrion. IPS phospholipase C, encoded by ISC1.
- H2O + mannosylinositol phosphorylceramide B (C24) -> ceramide-2 (C24) + mannose-1D-myo-inositol 1-phosphate in the mitochondrion. IPS phospholipase C, encoded by ISC1.
- H2O + mannosylinositol phosphorylceramide B (C26) -> ceramide-2 (C26) + mannose-1D-myo-inositol 1-phosphate in the mitochondrion. IPS phospholipase C, encoded by ISC1.
- H2O + mannosylinositol phosphorylceramide C (C24) -> ceramide-3 (C24) + mannose-1D-myo-inositol 1-phosphate in the mitochondrion. IPS phospholipase C, encoded by ISC1.
- H2O + mannosylinositol phosphorylceramide C (C26) -> ceramide-3 (C26) + mannose-1D-myo-inositol 1-phosphate in the mitochondrion. IPS phospholipase C, encoded by ISC1.
- H2O + mannosylinositol phosphorylceramide D (C24) -> ceramide-4 (C24) + mannose-1D-myo-inositol 1-phosphate in the mitochondrion. IPS phospholipase C, encoded by ISC1.
- H2O + mannosylinositol phosphorylceramide D (C26) -> ceramide-4 (C26) + mannose-1D-myo-inositol 1-phosphate in the mitochondrion. IPS phospholipase C, encoded by ISC1.
- H2O + inositol phosphomannosylinositol phosphoceramide A (C24) -> ceramide-1 (C24) + mannose-(1D-myo-inositol 1-phosphate)2 in the mitochondrion. IPS phospholipase C, encoded by ISC1.
- H2O + inositol phosphomannosylinositol phosphoceramide A (C26) -> ceramide-1 (C26) + mannose-(1D-myo-inositol 1-phosphate)2 in the mitochondrion. IPS phospholipase C, encoded by ISC1.
- H2O + inositol phosphomannosylinositol phosphoceramide B' (C24) -> ceramide-2' (C24) + mannose-(1D-myo-inositol 1-phosphate)2 in the mitochondrion. IPS phospholipase C, encoded by ISC1.
- H2O + inositol phosphomannosylinositol phosphoceramide B' (C26) -> ceramide-2' (C26) + mannose-(1D-myo-inositol 1-phosphate)2 in the mitochondrion. IPS phospholipase C, encoded by ISC1.
- H2O + inositol phosphomannosylinositol phosphoceramide B (C24) -> ceramide-2 (C24) + mannose-(1D-myo-inositol 1-phosphate)2 in the mitochondrion. IPS phospholipase C, encoded by ISC1.
- H2O + inositol phosphomannosylinositol phosphoceramide B (C26) -> ceramide-2 (C26) + mannose-(1D-myo-inositol 1-phosphate)2 in the mitochondrion. IPS phospholipase C, encoded by ISC1.
- H2O + inositol phosphomannosylinositol phosphoceramide C (C24) -> ceramide-3 (C24) + mannose-(1D-myo-inositol 1-phosphate)2 in the mitochondrion. IPS phospholipase C, encoded by ISC1.
- H2O + inositol phosphomannosylinositol phosphoceramide C (C26) -> ceramide-3 (C26) + mannose-(1D-myo-inositol 1-phosphate)2 in the mitochondrion. IPS phospholipase C, encoded by ISC1.
- H2O + inositol phosphomannosylinositol phosphoceramide D (C24) -> ceramide-4 (C24) + mannose-(1D-myo-inositol 1-phosphate)2 in the mitochondrion. IPS phospholipase C, encoded by ISC1.
- H2O + inositol phosphomannosylinositol phosphoceramide D (C26) -> ceramide-4 (C26) + mannose-(1D-myo-inositol 1-phosphate)2 in the mitochondrion. IPS phospholipase C, encoded by ISC1.
- H2O + inositol-P-ceramide A (C24) -> ceramide-1 (C24) + 1D-myo-inositol 1-phosphate in the endoplasmic reticulum. IPS phospholipase C, encoded by ISC1.
- H2O + inositol-P-ceramide A (C26) -> ceramide-1 (C26) + 1D-myo-inositol 1-phosphate in the endoplasmic reticulum. IPS phospholipase C, encoded by ISC1.
- H2O + inositol-P-ceramide B' (C24) -> ceramide-2' (C24) + 1D-myo-inositol 1-phosphate in the endoplasmic reticulum. IPS phospholipase C, encoded by ISC1.
- H2O + inositol-P-ceramide B' (C26) -> ceramide-2' (C26) + 1D-myo-inositol 1-phosphate in the endoplasmic reticulum. IPS phospholipase C, encoded by ISC1.
- H2O + inositol-P-ceramide B (C24) -> ceramide-2 (C24) + 1D-myo-inositol 1-phosphate in the endoplasmic reticulum. IPS phospholipase C, encoded by ISC1.
- H2O + inositol-P-ceramide B (C26) -> ceramide-2 (C26) + 1D-myo-inositol 1-phosphate in the endoplasmic reticulum. IPS phospholipase C, encoded by ISC1.
- H2O + inositol-P-ceramide C (C24) -> ceramide-3 (C24) + 1D-myo-inositol 1-phosphate in the endoplasmic reticulum. IPS phospholipase C, encoded by ISC1.
- H2O + inositol-P-ceramide C (C26) -> ceramide-3 (C26) + 1D-myo-inositol 1-phosphate in the endoplasmic reticulum. IPS phospholipase C, encoded by ISC1.
- H2O + inositol-P-ceramide D (C24) -> ceramide-4 (C24) + 1D-myo-inositol 1-phosphate in the endoplasmic reticulum. IPS phospholipase C, encoded by ISC1.
- H2O + inositol-P-ceramide D (C26) -> ceramide-4 (C26) + 1D-myo-inositol 1-phosphate in the endoplasmic reticulum. IPS phospholipase C, encoded by ISC1.
- H2O + L-asparagine -> ammonium + L-aspartate in the extracellular. L-asparaginase, encoded by ASP3-1.
- H2O + L-asparagine -> ammonium + L-aspartate in the extracellular. L-asparaginase, encoded by ASP3-2.
- H2O + L-asparagine -> ammonium + L-aspartate in the extracellular. L-asparaginase, encoded by ASP3-3.
- H2O + L-asparagine -> ammonium + L-aspartate in the extracellular. L-asparaginase, encoded by ASP3-4.
- 2 H+ + NADPH + 1-pyrroline-3-hydroxy-5-carboxylic acid -> NADP(+) + L-proline in the cytoplasm. L-hydroxyproline reductase (NADP), encoded by PRO3.
- NAD + L-glucitol -> H+ + NADH + L-sorbose in the cytoplasm. L-sorbitol dehydrogenase (L-sorbose-producing), encoded by SOR1.
- H+ + NADH + L-sorbose -> NAD + L-iditol in the cytoplasm. D-Iditol:NAD+ 2-oxidoreductase, encoded by SOR2.
- NAD + L-iditol -> H+ + NADH + L-sorbose in the cytoplasm. D-Iditol:NAD+ 2-oxidoreductase, encoded by SOR2.
- L-threonine -> 2-oxobutanoate + ammonium in the mitochondrion. L-threonine deaminase, encoded by ILV1.
- (S)-2,3-epoxysqualene -> lanosterol in the cytoplasm. lanosterol synthase, encoded by ERG7.
- 2 H+ + 3 NADPH + 3 oxygen + lanosterol -> formate + 4 H2O + 3 NADP(+) + 4,4-dimethyl-5alpha-cholesta-8,14,24-trien-3beta-ol in the cytoplasm. cytochrome P450 lanosterol 14-alpha-demethylase (NADP), encoded by ERG11 and NCP1.
- H+ + NADPH + 4,4-dimethyl-5alpha-cholesta-8,14,24-trien-3beta-ol -> NADP(+) + 14-demethyllanosterol in the cytoplasm. C-14 sterol reductase, encoded by ERG24.
- 3 H+ + 3 NADPH + 3 oxygen + 14-demethyllanosterol -> 4 H2O + 3 NADP(+) + 4beta-methylzymosterol-4alpha-carboxylic acid in the cytoplasm. C-4 sterol methyl oxidase (4,4-dimethylzymosterol), encoded by ERG25.
- NAD + 4beta-methylzymosterol-4alpha-carboxylic acid -> H+ + NADH + carbon dioxide + 3-dehydro-4-methylzymosterol in the cytoplasm. C-3 sterol dehydrogenase (4-methylzymosterol), encoded by ERG26.
- H+ + NADPH + 3-dehydro-4-methylzymosterol -> NADP(+) + 4alpha-methylzymosterol in the cytoplasm. C-3 sterol keto reductase (4-methylzymosterol), encoded by ERG27.
- H+ + NADPH + oxygen + 4alpha-methylzymosterol -> H2O + NADP(+) + zymosterol intermediate 1a in the cytoplasm. C-4 methyl sterol oxidase, encoded by ERG25.
- H+ + NADPH + oxygen + zymosterol intermediate 1a -> 2 H2O + NADP(+) + zymosterol intermediate 1b in the cytoplasm. C-4 methyl sterol oxidase, encoded by ERG25.
- H+ + NADPH + oxygen + zymosterol intermediate 1b -> H2O + NADP(+) + zymosterol intermediate 1c in the cytoplasm. C-4 methyl sterol oxidase, encoded by ERG25.
- ATP + L-lysine + tRNA(Lys) -> AMP + diphosphate + Lys-tRNA(Lys) in the mitochondrion. lysyl-tRNA synthetase, encoded by MSK1.
- GDP-alpha-D-mannose + inositol-P-ceramide A (C24) -> GDP + mannosylinositol phosphorylceramide A (C24) in the Golgi. MIPC synthase, encoded by CSG2 and CSH1.
- GDP-alpha-D-mannose + inositol-P-ceramide A (C24) -> GDP + mannosylinositol phosphorylceramide A (C24) in the Golgi. MIPC synthase, encoded by CSG2 and SUR1.
- GDP-alpha-D-mannose + inositol-P-ceramide A (C26) -> GDP + mannosylinositol phosphorylceramide A (C26) in the Golgi. MIPC synthase, encoded by CSG2 and CSH1.
- GDP-alpha-D-mannose + inositol-P-ceramide A (C26) -> GDP + mannosylinositol phosphorylceramide A (C26) in the Golgi. MIPC synthase, encoded by CSG2 and SUR1.
- GDP-alpha-D-mannose + inositol-P-ceramide B' (C24) -> GDP + mannosylinositol phosphorylceramide B' (C24) in the Golgi. MIPC synthase, encoded by CSG2 and CSH1.
- GDP-alpha-D-mannose + inositol-P-ceramide B' (C24) -> GDP + mannosylinositol phosphorylceramide B' (C24) in the Golgi. MIPC synthase, encoded by CSG2 and SUR1.
- GDP-alpha-D-mannose + inositol-P-ceramide B' (C26) -> GDP + mannosylinositol phosphorylceramide B' (C26) in the Golgi. MIPC synthase, encoded by CSG2 and CSH1.
- GDP-alpha-D-mannose + inositol-P-ceramide B' (C26) -> GDP + mannosylinositol phosphorylceramide B' (C26) in the Golgi. MIPC synthase, encoded by CSG2 and SUR1.
- GDP-alpha-D-mannose + inositol-P-ceramide B (C24) -> GDP + mannosylinositol phosphorylceramide B (C24) in the Golgi. MIPC synthase, encoded by CSG2 and CSH1.
- GDP-alpha-D-mannose + inositol-P-ceramide B (C24) -> GDP + mannosylinositol phosphorylceramide B (C24) in the Golgi. MIPC synthase, encoded by CSG2 and SUR1.
- GDP-alpha-D-mannose + inositol-P-ceramide B (C26) -> GDP + mannosylinositol phosphorylceramide B (C26) in the Golgi. MIPC synthase, encoded by CSG2 and CSH1.
- GDP-alpha-D-mannose + inositol-P-ceramide B (C26) -> GDP + mannosylinositol phosphorylceramide B (C26) in the Golgi. MIPC synthase, encoded by CSG2 and SUR1.
- GDP-alpha-D-mannose + inositol-P-ceramide C (C24) -> GDP + mannosylinositol phosphorylceramide C (C24) in the Golgi. MIPC synthase, encoded by CSG2 and CSH1.
- GDP-alpha-D-mannose + inositol-P-ceramide C (C24) -> GDP + mannosylinositol phosphorylceramide C (C24) in the Golgi. MIPC synthase, encoded by CSG2 and SUR1.
- GDP-alpha-D-mannose + inositol-P-ceramide C (C26) -> GDP + mannosylinositol phosphorylceramide C (C26) in the Golgi. MIPC synthase, encoded by CSG2 and CSH1.
- GDP-alpha-D-mannose + inositol-P-ceramide C (C26) -> GDP + mannosylinositol phosphorylceramide C (C26) in the Golgi. MIPC synthase, encoded by CSG2 and SUR1.
- GDP-alpha-D-mannose + inositol-P-ceramide D (C24) -> GDP + mannosylinositol phosphorylceramide D (C24) in the Golgi. MIPC synthase, encoded by CSG2 and CSH1.
- GDP-alpha-D-mannose + inositol-P-ceramide D (C24) -> GDP + mannosylinositol phosphorylceramide D (C24) in the Golgi. MIPC synthase, encoded by CSG2 and SUR1.
- GDP-alpha-D-mannose + inositol-P-ceramide D (C26) -> GDP + mannosylinositol phosphorylceramide D (C26) in the Golgi. MIPC synthase, encoded by CSG2 and CSH1.
- GDP-alpha-D-mannose + inositol-P-ceramide D (C26) -> GDP + mannosylinositol phosphorylceramide D (C26) in the Golgi. MIPC synthase, encoded by CSG2 and SUR1.
- NAD + H2O -> 2 H+ + AMP + NMN in the peroxisome. NAD diphosphatase, encoded by NPY1.
- NAD + ATP -> H+ + NADP(+) + ADP in the cytoplasm. NAD kinase, encoded by YEF1.
- NAD + ATP -> H+ + NADP(+) + ADP in the cytoplasm. NAD kinase, encoded by UTR1.
- NAD + ATP -> H+ + NADP(+) + ADP in the mitochondrion. NAD kinase, encoded by YEF1.
- NAD + ATP -> H+ + NADP(+) + ADP in the mitochondrion. NAD kinase, encoded by UTR1.
- NAD + ATP -> H+ + NADP(+) + ADP in the mitochondrion. NAD kinase, encoded by POS5.
- H2O + NAD -> H+ + ADP-ribose + nicotinamide in the nucleus. NAD nucleosidase nuclear, encoded by SIR2.
- H2O + NAD -> H+ + ADP-ribose + nicotinamide in the nucleus. NAD nucleosidase nuclear, encoded by HST4.
- H2O + NAD -> H+ + ADP-ribose + nicotinamide in the nucleus. NAD nucleosidase nuclear, encoded by HST1.
- H2O + NAD -> H+ + ADP-ribose + nicotinamide in the nucleus. NAD nucleosidase nuclear, encoded by HST3.
- H2O + NAD -> H+ + ADP-ribose + nicotinamide in the nucleus. NAD nucleosidase nuclear, encoded by HST2.
- NADH + ATP -> H+ + NADPH + ADP in the cytoplasm. NADH kinase, encoded by YEF1.
- NADH + ATP -> H+ + NADPH + ADP in the cytoplasm. NADH kinase, encoded by UTR1.
- NADH + ATP -> H+ + NADPH + ADP in the mitochondrion. NADH kinase mitochondrial, encoded by YEF1.
- NADH + ATP -> H+ + NADPH + ADP in the mitochondrion. NADH kinase mitochondrial, encoded by UTR1.
- NADH + ATP -> H+ + NADPH + ADP in the mitochondrion. NADH kinase mitochondrial, encoded by POS5.
- H+ + NADH + ubiquinone-6 -> NAD + ubiquinol-6 in the mitochondrion. NADH:ubiquinone oxidoreductase, encoded by NDI1.
- H+ + nicotinate + PRPP -> diphosphate + nicotinic acid D-ribonucleotide in the mitochondrion. NAPRtase, encoded by NPT1.
- ATP + H+ + NMN -> diphosphate + NAD in the nucleus. nicotinamide-nucleotide adenylyltransferase, encoded by NMA2.
- ATP + H+ + NMN -> diphosphate + NAD in the nucleus. nicotinamide-nucleotide adenylyltransferase, encoded by NMA1.
- 2 H+ + PRPP + quinolinate -> carbon dioxide + diphosphate + nicotinic acid D-ribonucleotide in the mitochondrion. nicotinate-nucleotide diphosphorylase (carboxylating), encoded by BNA6.
- H2O + ADP -> H+ + phosphate + AMP in the cytoplasm. nucleoside diphosphatase, encoded by YND1.
- H2O + GDP -> H+ + phosphate + GMP in the cytoplasm. nucleoside diphosphatase, encoded by YND1.
- UDP + H2O -> H+ + phosphate + UMP in the cytoplasm. nucleoside diphosphatase, encoded by YND1.
- H2O + UDP -> H+ + phosphate + UMP in the Golgi. nucleoside diphosphatase, encoded by GDA1.
- ATP + GDP -> ADP + GTP in the cytoplasm. nucleoside diphosphate kinase, encoded by YNK1.
- H2O + GTP -> H+ + phosphate + GDP in the cytoplasm. nucleoside triphosphatase, encoded by FUN12.
- H2O + GTP -> H+ + phosphate + GDP in the cytoplasm. nucleoside triphosphatase, encoded by DNM1.
- H2O + GTP -> H+ + phosphate + GDP in the cytoplasm. nucleoside triphosphatase, encoded by YND1.
- GDP + H2O -> H+ + phosphate + GMP in the Golgi. nucleoside-diphosphatase (GDP), Golgi, encoded by GDA1.
- UDP + ATP -> ADP + UTP in the cytoplasm. nucleoside-diphosphate kinase (ATP:UDP), encoded by YNK1.
- ATP + L-phenylalanine + tRNA(Phe) -> AMP + diphosphate + Phe-tRNA(Phe) in the mitochondrion. phenylalanyl-tRNA synthetase, encoded by MSF1.
- 2 5-aminolevulinate -> H+ + 2 H2O + porphobilinogen in the cytoplasm. porphobilinogen synthase, encoded by HEM2.
- H2O + 4 porphobilinogen -> 4 ammonium + preuroporphyrinogen in the cytoplasm. hydroxymethylbilane synthase, encoded by HEM3.
- preuroporphyrinogen -> H2O + uroporphyrinogen III in the cytoplasm. uroporphyrinogen-III synthase, encoded by HEM4.
- 4 H+ + uroporphyrinogen III -> 4 carbon dioxide + coproporphyrinogen III in the cytoplasm. uroporphyrinogen decarboxylase (uroporphyrinogen III), encoded by HEM12.
- 2 H+ + oxygen + coproporphyrinogen III -> 2 H2O + 2 carbon dioxide + protoporphyrinogen in the cytoplasm. coproporphyrinogen oxidase (O2 required), encoded by HEM13.
- FAD + L-proline -> 1-pyrroline-5-carboxylate + FADH2 in the mitochondrion. proline oxidase (NAD), encoded by PUT1.
- 3 oxygen + 2 protoporphyrinogen -> 6 H2O + 2 protoporphyrin in the mitochondrion. protoporphyrinogen oxidase, encoded by HEM14.
- iron(2+) + protoporphyrin -> 2 H+ + ferroheme b in the mitochondrion. ferrochelatase, encoded by HEM15.
- H2O + ferroheme b + farnesyl diphosphate -> diphosphate + heme o in the mitochondrion. Heme O synthase, encoded by COX10.
- NADH + oxygen + heme o -> H2O + NAD + heme a in the mitochondrion. heme O monooxygenase, encoded by COX15.
- NADH + oxygen + heme o -> H2O + NAD + heme a in the mitochondrion. heme O monooxygenase, encoded by ARH1 and YAH1.
- ferroheme b + Apocytochrome c -> Cytochrome c in the mitochondrion. Cytochrome c apocytochrome-c-lyase, encoded by CYC3.
- Cytochrome c -> ferroheme b + Apocytochrome c in the mitochondrion. Cytochrome c apocytochrome-c-lyase, encoded by CYC3.
- ferroheme b + Apocytochrome c -> Cytochrome c in the mitochondrion. Cytochrome c apocytochrome-c-lyase, encoded by CYT2.
- Cytochrome c -> ferroheme b + Apocytochrome c in the mitochondrion. Cytochrome c apocytochrome-c-lyase, encoded by CYT2.
- phosphate + nicotinamide ribose -> H+ + nicotinamide + alpha-D-ribose 1-phosphate(2-) in the cytoplasm. purine-nucleoside phosphorylase, encoded by URH1 and MEU1 and PNP1.
- ATP + riboflavin -> H+ + ADP + FMN in the mitochondrion. riboflavin kinase, encoded by FMN1.
- H+ + ATP + FMN -> diphosphate + FAD in the mitochondrion. FMN adenylyltransferase, encoded by FAD1.
- ADP + TRX1 -> H2O + dADP + TRX1 disulphide in the nucleus. ribonucleotide reductase, encoded by RNR1.
- ADP + TRX1 -> H2O + dADP + TRX1 disulphide in the nucleus. ribonucleotide reductase, encoded by RNR4.
- ADP + TRX1 -> H2O + dADP + TRX1 disulphide in the nucleus. ribonucleotide reductase, encoded by RNR3.
- ADP + TRX1 -> H2O + dADP + TRX1 disulphide in the nucleus. ribonucleotide reductase, encoded by RNR2.
- TRX1 + CDP -> H2O + TRX1 disulphide + dCDP in the nucleus. ribonucleotide reductase, encoded by RNR1.
- TRX1 + CDP -> H2O + TRX1 disulphide + dCDP in the nucleus. ribonucleotide reductase, encoded by RNR4.
- TRX1 + CDP -> H2O + TRX1 disulphide + dCDP in the nucleus. ribonucleotide reductase, encoded by RNR3.
- TRX1 + CDP -> H2O + TRX1 disulphide + dCDP in the nucleus. ribonucleotide reductase, encoded by RNR2.
- TRX1 + GDP -> H2O + TRX1 disulphide + dGDP in the nucleus. ribonucleotide reductase, encoded by RNR1.
- TRX1 + GDP -> H2O + TRX1 disulphide + dGDP in the nucleus. ribonucleotide reductase, encoded by RNR4.
- TRX1 + GDP -> H2O + TRX1 disulphide + dGDP in the nucleus. ribonucleotide reductase, encoded by RNR3.
- TRX1 + GDP -> H2O + TRX1 disulphide + dGDP in the nucleus. ribonucleotide reductase, encoded by RNR2.
- ATP + nicotinamide ribose -> H+ + ADP + NMN in the cytoplasm. ribosylnicotinamide kinase, encoded by NRK1.
- H+ + ATP + NMN -> NAD + diphosphate in the cytoplasm. nicotinamide-nucleotide adenylyltransferase, encoded by POF1.
- H+ + ATP + NMN -> NAD + diphosphate in the cytoplasm. nicotinamide-nucleotide adenylyltransferase, encoded by NMA1.
- H+ + oxygen + NADH + squalene -> H2O + (S)-2,3-epoxysqualene + NAD in the endoplasmic reticulum. squalene epoxidase (NAD), encoded by ERG1.
- H+ + NADPH + oxygen + squalene -> NADP(+) + H2O + (S)-2,3-epoxysqualene in the endoplasmic reticulum. squalene epoxidase (NADP), encoded by ERG1.
- H2O + sucrose -> D-glucose + D-fructose in the extracellular. sucrose hydrolyzing enxyme, encoded by SUC2.
- 2 H2O + TDP -> 2 phosphate + H+ + thiamine in the extracellular. thiamin diphosphatase, encoded by PHO3.
- H2O + TMP -> phosphate + thiamine in the extracellular. thiamin phosphatase, encoded by PHO3.
- TRX1 + hydrogen peroxide -> 2 H2O + TRX1 disulphide in the nucleus. thioredoxin, encoded by TRX2 and DOT5.
- TRX1 + hydrogen peroxide -> 2 H2O + TRX1 disulphide in the nucleus. thioredoxin, encoded by DOT5 and TRX1.
- ATP + L-threonine + tRNA(Thr) -> AMP + diphosphate + Thr-tRNA(Thr) in the mitochondrion. threonyl-tRNA synthetase, encoded by MST1.
- isopentenyl diphosphate + pentaprenyl diphosphate -> diphosphate + hexaprenyl diphosphate in the mitochondrion. trans-pentaprenyltranstransferase, encoded by COQ1.
- ATP + L-tryptophan + tRNA(Trp) -> AMP + diphosphate + Trp-tRNA(Trp) in the mitochondrion. tryptophanyl-tRNA synthetase, encoded by MSW1.
- ATP + L-tyrosine + tRNA(Tyr) -> AMP + diphosphate + Tyr-tRNA(Tyr) in the mitochondrion. tyrosyl-tRNA synthetase, encoded by MSY1.
- ATP + UMP -> ADP + UDP in the nucleus. UMP kinase, encoded by URA6.
- ATP + dUMP -> ADP + dUDP in the nucleus. uridylate kinase (dUMP), encoded by URA6.
- H+ + NADPH + D-xylose -> NADP(+) + xylitol in the cytoplasm. xylose reductase, encoded by GRE3.
- H2O + AMP -> phosphate + adenosine in the cytoplasm. 5'-nucleotidase (AMP), no gene assigned.
- H2O + ATP + 5-formyltetrahydrofolic acid -> H+ + phosphate + ADP + 10-formyl-THF in the cytoplasm. 5-formyltetrahydrofolate:10-formyltetrahydrofolate isomerase, encoded by FAU1.
- H2O + carbon dioxide <-> H+ + bicarbonate in the mitochondrion. bicarbonate formation, no gene assigned.
- ATP + bicarbonate + L-threonine -> H2O + diphosphate + TC-AMP in the mitochondrion. threonylcarbamoyladenylate synthase in mitochondrion, no gene assigned.
- H2O + carbon dioxide <-> H+ + bicarbonate in the nucleus. bicarbonate formation, no gene assigned.
- H2O + carbon dioxide -> H+ + bicarbonate in the cytoplasm. bicarbonate formation, encoded by NCE103.
- H+ + bicarbonate -> H2O + carbon dioxide in the cytoplasm. bicarbonate formation, encoded by NCE103.
- H2O + carbon dioxide <-> H+ + bicarbonate in the extracellular. bicarbonate formation, no gene assigned.
- H2O + CMP -> cytosine + ribose-5-phosphate in the cytoplasm. CMP nucleosidase, no gene assigned.
- H+ + H2O + cytosine -> ammonium + uracil in the cytoplasm. cytosine deaminase, encoded by FCY1.
- CMP + ATP -> ADP + CDP in the cytoplasm. cytidylate kinase (CMP), no gene assigned.
- H+ + H2O + ATP -> ammonium + ITP in the cytoplasm. ATP deamination, no gene assigned.
- H2O + ITP -> H+ + phosphate + IDP in the cytoplasm. nucleoside triphosphatase, encoded by YND1.
- H2O + IDP -> H+ + phosphate + IMP in the cytoplasm. nucleoside diphosphatase, encoded by YND1.
- ATP + IDP -> ADP + ITP in the cytoplasm. nucleoside diphosphate kinase, encoded by YNK1.
- H+ + H2O + ADP -> ammonium + IDP in the cytoplasm. ADP deamination, no gene assigned.